KBase model GCF_000024085.1: Vitamin B6 metabolism
Organism: Kangiella koreensis DSM 16069
6 reactions and 5 genes.
The model file names no subsystems; reactions are grouped by the subsystem or pathway that their identifiers have in BiGG, VMH, KEGG or MetaCyc, so a group may be only a fragment of its pathway.

- 1-deoxy-D-xylulose5-phosphate + 3-Amino-2-oxopropyl phosphate → 2 H2O + Phosphate + H+ + Pyridoxine phosphate in the cytosol. pyridoxine 5'-phosphate synthase (EC 2.6.99.2), encoded by KKOR_RS03800.
- H2O + NAD + D-Erythrose4-phosphate → NADH + 2 H+ + 4-Phosphoerythronate in the cytosol. D-erythrose 4-phosphate:NAD+ oxidoreductase (EC 1.2.1.72), encoded by KKOR_RS12460.
- NAD + 4-Phosphoerythronate ⇌ NADH + H+ + 2-Oxo-3-hydroxy-4-phosphobutanoate in the cytosol. 4-phospho-D-erythronate:NAD+ 2-oxidoreductase (EC 1.1.1.290), encoded by KKOR_RS04860.
- 2-Oxoglutarate + 4-(Phosphonooxy)-threonine ⇌ L-Glutamate + 2-Oxo-3-hydroxy-4-phosphobutanoate in the cytosol. O-Phospho-4-hydroxy-L-threonine:2-oxoglutarate aminotransferase (EC 2.6.1.52), encoded by KKOR_RS04480.
- NAD + 4-(Phosphonooxy)-threonine ⇌ NADH + H+ + 2-Amino-3-oxo-4-phosphonooxybutyrate in the cytosol. NAD-dependent threonine 4-phosphate dehydrogenase (EC 1.1.1.262), encoded by KKOR_RS11125.
- L-Glutamine + Glyceraldehyde3-phosphate + D-Ribulose5-phosphate → 3 H2O + Phosphate + Pyridoxal phosphate + L-Glutamate + H+ in the cytosol. Pyridoxal 5-phosphate synthase, no gene assigned.